AGORA2 Escherichia coli S88: Cholesterol metabolism
Organism: Escherichia coli S88
4 reactions and 3 genes.

reaction | equation | compartment | EC | gene rule | PMID
Dimethylallyltranstransferase | Dimethylallyl diphosphate + Isopentenyl diphosphate → Geranyl diphosphate + Diphosphate | cytosol | 2.5.1.1 | unknown gene and ECS88_RS03010 and unknown gene and ECS88_RS19330 | -
Geranyltranstransferase | Geranyl diphosphate + Isopentenyl diphosphate → Farnesyl diphosphate + Diphosphate | cytosol | 2.5.1.10 | ECS88_RS19330 and unknown gene and ECS88_RS03010 and unknown gene | -
Farnesyltranstransferase | Farnesyl diphosphate + Isopentenyl diphosphate → 2-trans,6-trans,10-trans-geranylgeranyl diphosphate(3-) + Diphosphate | cytosol | 2.5.1.29 | ECS88_RS19330 | -
Farnesyltranstransferase (Trans, Trans, Cis-Geranylgeranyl Diphosphate-Generating) | Farnesyl diphosphate + Isopentenyl diphosphate → Diphosphate + trans,trans,cis-Geranylgeranyl diphosphate | cytosol | 2.5.1.- | ECS88_RS01800 | -